One subsystem of SRR9222002.asm1 (Gibbons-Lab/2021_microbiome_course_data), a genome-scale metabolic model of an organism or community that the file does not name: 34 reactions and 24 genes.
The model file names no subsystems; reactions are grouped by the subsystem or pathway that their identifiers have in BiGG, VMH, KEGG or MetaCyc, so a group may be only a fragment of its pathway.

reaction | equation | compartment | EC | gene rule | PMID
2-Acetolactate methylmutase | (S)-2-Acetolactate => 2-Oxo-3-hydroxyisovalerate | cytosol | - | k141_8_4 | -
(R)-2,3-Dihydroxy-3-methylbutanoate:NADP+ oxidoreductase | (R)-2,3-Dihydroxy-3-methylbutanoate + NADP+ <=> 2-Oxo-3-hydroxyisovalerate + H+ + NADPH | cytosol | - | k141_8_4 | -
Acetolactate synthase | (S)-2-Acetolactate + Thiamine diphosphate <=> Hydroxy ethyl Thiamin diphosphate + Pyruvate | cytosol | 2.2.1.6 | k141_8_7 | -
O3-Acetyl-L-serine acetate-lyase (adding hydrogen sulfide) | O-Acetyl-L-serine + Reduced thioredoxin + Thiosulfate => Acetate + L-Cysteine + Sulfite + Oxidized thioredoxin + H+ | cytosol | - | k141_20_207 | -
Aspartate transaminase | 2-Oxoglutarate + L-Cysteine => L-Glutamate + Mercaptopyruvate | cytosol | - | k141_70_193 | -
L-alanine dehydrogenase | L-Alanine + H2O + NAD+ => H+ + NADH + Ammonium + Pyruvate | cytosol | 1.4.1.1 | k141_42_63 | -
Aspartate-semialdehyde dehydrogenase | 4-Phospho-L-aspartate + NADPH + H+ <=> L-Aspartate 4-semialdehyde + NADP+ + Phosphate | cytosol | - | k141_68_59 | -
Carboxyspermidine dehydrogenase | L-Aspartate 4-semialdehyde + H+ + NADPH + Putrescine => Carboxyspermidine + H2O + NADP+ | cytosol | 1.5.1.43 | k141_66_30 | -
Carboxynorspermidine decarboxylase | Carboxyspermidine + H+ => CO2 + Spermidine | cytosol | 4.1.1.96 | k141_20_175 | -
Carbamoyl-phosphate synthase (glutamine-hydrolysing) | 2 ATP + L-Glutamine + H2O + Bicarbonate => 2 ADP + Carbamoyl phosphate + L-Glutamate + 2 H+ + Phosphate | cytosol | - | k141_24_106 and k141_24_107 | -
Cystathionine gamma-lyase | O-Acetyl-L-serine + L-Homocysteine => Acetate + L-Cystathionine + H+ | cytosol | - | k141_23_36 | -
3-deoxy-D-arabino-heptulosonate 7-phosphate synthetase | D-Erythrose 4-phosphate + H2O + Phosphoenolpyruvate => 2-Dehydro-3-deoxy-D-arabino-heptonate 7-phosphate + Phosphate | cytosol | - | k141_43_43 | -
3-dehydroquinate synthase | 2-Dehydro-3-deoxy-D-arabino-heptonate 7-phosphate => 3-Dehydroquinate + Phosphate | cytosol | - | k141_46_39 | -
Homocitrate synthase | Acetyl-CoA + 2-Oxoglutarate + H2O + 2 H+ => CoA + 2 Hydroxybutane 1 2 4 tricarboxylate C7H7O7 | cytosol | - | k141_33_3 | -
3-isopropylmalate dehydrogenase | 3-Carboxy-2-hydroxy-4-methylpentanoate + NAD+ => (2S)-2-isopropyl-3-oxosuccinate + H+ + NADH | cytosol | - | k141_33_8 | -
(2S)-2-isopropyl-3-oxosuccinate decarboxylation (spontaneous) | (2S)-2-isopropyl-3-oxosuccinate + H+ => 4-Methyl-2-oxopentanoate + CO2 | cytosol | - | - | -
L-Aspartate 2-oxoglutarate aminotransferase | L-Arogenate + Oxaloacetate <=> L-Aspartate + Prephenate + H+ | cytosol | - | - | -
Argininosuccinate synthase, reversible | L-Aspartate + ATP + L-Citrulline => AMP + N(omega)-(L-Arginino)succinate + Diphosphate + H+ | cytosol | - | k141_52_87 | -
LL-diaminopimelate aminotransferase | LL-2,6-Diaminoheptanedioate + 2-Oxoglutarate => L-Glutamate + H2O + H+ + 2,3,4,5-Tetrahydrodipicolinate | cytosol | 2.6.1.83 | k141_43_92 | -
L-Histidinol NAD oxidoreductase | L-Histidinol + NAD+ => H+ + L-Histidinal + NADH | cytosol | - | k141_20_204 | -
L-Histidinal NAD oxidoreductase | H2O + L-Histidinal + NAD+ => 2 H+ + L-Histidine + NADH | cytosol | - | k141_20_204 | -
Phosphoribosyl-ATP pyrophosphatase | H2O + 1-(5-Phosphoribosyl)-ATP => Diphosphate + 1-(5-Phosphoribosyl)-AMP + H+ | cytosol | - | k141_50_41 | -
2 oxobutanoyl coa phosphotransacetylation | 2-Methylbutanoyl-CoA + Phosphate => 2 methylbutanoyl p + CoA | cytosol | - | k141_70_324 | -
2 methylbutanoyl p acyl kinase | 2 methylbutanoyl p + ADP => 2 methyl butanoic acid + ATP | cytosol | - | k141_70_323 | -
2 methylbutanoic acid transport H symport | 2 methyl butanoic acid [cytosol] + H+ [cytosol] <=> 2 methyl butanoic acid [extracellular space] + H+ [extracellular space] | several | - | - | -
Isovaleryl coa phosphotransacetylation | Isovaleryl-CoA + Phosphate => CoA + Isovaleryl phosphate | cytosol | - | k141_70_324 | -
Isovaleryl p acyl kinase | ADP + Isovaleryl phosphate => 3 methylbutanoic acid + ATP | cytosol | - | k141_70_323 | -
Isobutyryl phosphotransacetylase | Isobutyryl-CoA + Phosphate => CoA + Isobutyryl phosphate | cytosol | - | k141_70_324 | -
Isobutyryl p acyl kinase | ADP + Isobutyryl phosphate => 2 methylpropanoic acid + ATP | cytosol | - | k141_70_323 | -
2 methylpropanoic acid transport H symport | 2 methylpropanoic acid [cytosol] + H+ [cytosol] <=> 2 methylpropanoic acid [extracellular space] + H+ [extracellular space] | several | - | - | -
Phospho-threonine phosphatase | H2O + L-Threonine O-3-phosphate <=> Phosphate + L-Threonine | cytosol | - | k141_69_40 | -
PUTA3 | L-Glutamate 5-semialdehyde + H2O + NAD+ => L-Glutamate + 2 H+ + NADH | cytosol | 1.2.1.88, 1.5.1.12 | k141_97_80 | -
Shikimate kinase | ATP + Shikimate => ADP + Shikimate 5-phosphate + H+ | cytosol | - | k141_60_43 | -
Phosphoserine:homoserine phosphotransferase | L-Homoserine + O-Phospho-L-serine => O-Phospho-L-homoserine + L-Serine | cytosol | - | - | -

Subsystem: Amino Acid Metabolism